A KEGG organism pathway
Organism: Marinobacter sp. CP1 (Prokaryotes > Bacteria > other Gammaproteobacteria > Marinobacter)
Projected from a reference pathway through KEGG orthologs, so not all of it need apply to this organism.
Only part of this genome's gene assignments is listed here.

[Reactions]
epsilon-Caprolactone => 6-Hydroxyhexanoic acid. epsilon-Caprolactone + H2O <=> 6-Hydroxyhexanoic acid (R03751, EC 3.1.1.83). Catalysed by epsilon-lactone hydrolase: ACP86_03115, ACP86_15495.
Adipyl-CoA => 5-Carboxy-2-pentenoyl-CoA. Adipyl-CoA + FAD <=> 5-Carboxy-2-pentenoyl-CoA + FADH2 (R06943, EC 1.3.99.-). Catalysed by acyl-CoA dehydrogenase: ACP86_19630.
5-Carboxy-2-pentenoyl-CoA => (3S)-3-Hydroxyadipyl-CoA. 5-Carboxy-2-pentenoyl-CoA + H2O <=> (3S)-3-Hydroxyadipyl-CoA (R06942, EC 4.2.1.17). Catalysed by enoyl-CoA hydratase: ACP86_11285, ACP86_20295; 3-hydroxyacyl-CoA dehydrogenase / enoyl-CoA hydratase / 3-hydroxybutyryl-CoA epimerase: ACP86_17150; 3-hydroxyacyl-CoA dehydrogenase / enoyl-CoA hydratase / 3-hydroxybutyryl-CoA epimerase / enoyl-CoA isomerase: fadB (ACP86_18570).
(3S)-3-Hydroxyadipyl-CoA => 3-Oxoadipyl-CoA. (3S)-3-Hydroxyadipyl-CoA + NAD+ <=> 3-Oxoadipyl-CoA + NADH + H+ (R06941, EC 1.1.1.35). Catalysed by 3-hydroxyacyl-CoA dehydrogenase / enoyl-CoA hydratase / 3-hydroxybutyryl-CoA epimerase: ACP86_17150; 3-hydroxyacyl-CoA dehydrogenase / enoyl-CoA hydratase / 3-hydroxybutyryl-CoA epimerase / enoyl-CoA isomerase: fadB.
Cyclohexane => Cyclohexanol. Cyclohexane + Oxygen + NADH + H+ <=> Cyclohexanol + NAD+ + H2O (R06945, EC 1.14.15.3). Catalysed by alkane 1-monooxygenase: ACP86_03200, ACP86_04660, ACP86_20385.

Name of this pathway: Caprolactam degradation - Marinobacter sp. CP1
KEGG pathway mari00930
Class: Metabolism > Xenobiotics biodegradation and metabolism
